bin26_SPAdes_re-assembly_contigs.fa_assembly.RAST.mdl (vicru93/Community-scale-metabolic-modelling-in-AD): Propanoate metabolism
Organism: an organism or community that the file does not name
6 reactions and 16 genes.
The model file names no subsystems; reactions are grouped by the subsystem or pathway that their identifiers have in BiGG, VMH, KEGG or MetaCyc, so a group may be only a fragment of its pathway.

reaction | equation | compartment | EC | gene rule | PMID
glycerone-phosphate phosphate-lyase (methylglyoxal-forming) | Glycerone-phosphate => Phosphate + 2-Oxopropanal | cytosol | 4.2.3.3 | bin26_SPAdes_re-assembly_contigs.fa_assembly.RAST.CDS.857_mRNA and bin26_SPAdes_re-assembly_contigs.fa_assembly.RAST.CDS.857 | -
Propionyladenylate:CoA propionyltransferase | CoA + Propionyladenylate => AMP + H+ + Propionyl-CoA | cytosol | 6.2.1.1, 6.2.1.17 | bin26_SPAdes_re-assembly_contigs.fa_assembly.RAST.CDS.878 and bin26_SPAdes_re-assembly_contigs.fa_assembly.RAST.CDS.1499 and bin26_SPAdes_re-assembly_contigs.fa_assembly.RAST.CDS.1660_mRNA and bin26_SPAdes_re-assembly_contigs.fa_assembly.RAST.CDS.878_mRNA and bin26_SPAdes_re-assembly_contigs.fa_assembly.RAST.CDS.1499_mRNA and bin26_SPAdes_re-assembly_contigs.fa_assembly.RAST.CDS.1660 | -
Propane-1,3-diol:NAD+ 1-oxidoreductase | NADH + H+ + Propanal <=> NAD + Optal | cytosol | 1.1.1.202, 1.1.1.1 | bin26_SPAdes_re-assembly_contigs.fa_assembly.RAST.CDS.467_mRNA and bin26_SPAdes_re-assembly_contigs.fa_assembly.RAST.CDS.467 | -
Acetoacetyl-CoA:acetate CoA-transferase | Acetate + Acetoacetyl-CoA => Acetyl-CoA + Acetoacetate | cytosol | 2.8.3.8, 2.8.3.- | bin26_SPAdes_re-assembly_contigs.fa_assembly.RAST.CDS.37 and bin26_SPAdes_re-assembly_contigs.fa_assembly.RAST.CDS.37_mRNA | -
2-oxobutanoate:ferredoxin 2-oxidoreductase (CoA-propanoylating) | CoA + 2-Oxobutyrate + 2 Oxidizedferredoxin => CO2 + H+ + Propionyl-CoA + 2 Reducedferredoxin | cytosol | 1.2.7.1, 1.2.7.2 | bin26_SPAdes_re-assembly_contigs.fa_assembly.RAST.CDS.1489_mRNA and bin26_SPAdes_re-assembly_contigs.fa_assembly.RAST.CDS.1489 and bin26_SPAdes_re-assembly_contigs.fa_assembly.RAST.CDS.2128_mRNA and bin26_SPAdes_re-assembly_contigs.fa_assembly.RAST.CDS.2128 | -
1-aminocyclopropane-1-carboxylate aminohydrolase (isomerizing) | NH3 + 2-Oxobutyrate => 1-Aminocyclopropane-1-carboxylate + H2O | cytosol | 3.5.99.7, 4.1.99.4 | - | -